AGORA2 Escherichia coli E1520: Fructose and mannose metabolism
Organism: Escherichia coli E1520
28 reactions and 49 genes.

reaction | equation | compartment | EC | gene rule | PMID
A6PT: ATP:D-allose 6-phosphotransferase | D-Allose + ATP <=> ADP + D-Allose 6-phosphate + proton | cytosol | - | WP_000291246.1 | -
DF2PP: D-Fructose 2-phosphate phosphatase | beta-D-Fructose 2-phosphate + Water <=> D-Fructose + proton + hydrogenphosphate | cytosol | - | WP_001299673.1 | -
HEX7: Hexokinase (D-Fructose:ATP) | ATP + D-Fructose => ADP + D-Fructose 6-phosphate + proton | cytosol | 2.7.1.1, 2.7.1.4 | - | -
ADP1P: ADP:D-fructose-6-phosphate 1-phosphotransferase | ADP + D-Fructose 6-phosphate <=> AMP + D-Fructose 1,6-bisphosphate + proton | cytosol | - | ERCG_RS04605 or WP_001300603.1 or WP_000621649.1 | -
M1PD: mannitol-1-phosphate 5-dehydrogenase | D-Mannitol 1-phosphate + Nicotinamide adenine dinucleotide <=> D-Fructose 6-phosphate + proton + Nicotinamide adenine dinucleotide - reduced | cytosol | 1.1.1.17 | (ERCG_RS03865 or WP_071986610.1 or WP_071524622.1 or WP_071524900.1 or WP_000645421.1 or WP_071525045.1) or (WP_071525045.1 or WP_000645421.1 or WP_071524900.1 or ERCG_RS03865 or WP_071986610.1 or WP_071524622.1) | -
MAN6PI: Mannose-6-Phosphate Isomerase | D-Mannose 6-phosphate <=> D-Fructose 6-phosphate | cytosol | 5.3.1.8 | ERCG_RS15665 or WP_001170664.1 or ERCG_RS13500 | -
SBTPD: sorbitol-6-phosphate dehydrogenase | Nicotinamide adenine dinucleotide + D-Sorbitol 6-phosphate <=> D-Fructose 6-phosphate + proton + Nicotinamide adenine dinucleotide - reduced | cytosol | 1.1.1.140 | ERCG_RS07865 or ERCG_RS07865 | -
KHK: Ketohexokinase | ATP + D-Fructose => ADP + D-Fructose 1-phosphate + proton | cytosol | 2.7.1.3 | ERCG_RS00215 | -
FBA2: D-Fructose 1-Phosphate D-Glyceraldehyde-3-Phosphate-Lyase | D-Fructose 1-phosphate <=> Dihydroxyacetone phosphate + D-Glyceraldehyde | cytosol | 4.1.2.13 | ERCG_RS08885 or WP_000440781.1 | -
FCLPA: L-fuculose 1-phosphate aldolase | L-Fuculose 1-phosphate <=> Dihydroxyacetone phosphate + (S)-lactaldehyde | cytosol | 4.1.2.17 | ERCG_RS08300 or ERCG_RS09825 | -
RMPA: Rhamnulose-1-phosphate aldolase | L-Rhamnulose 1-phosphate <=> Dihydroxyacetone phosphate + (S)-lactaldehyde | cytosol | 4.1.2.19 | WP_001179747.1 or ERCG_RS02100 | -
TRIOK: Triokinase | ATP + D-Glyceraldehyde => ADP + Glyceraldehyde 3-phosphate + proton | cytosol | 2.7.1.28 | WP_000706362.1 or ERCG_RS21080 | -
XYLI2: xylose isomerase | D-glucose <=> D-Fructose | cytosol | 5.3.1.5 | (WP_001149592.1 or ERCG_RS03745) or (ERCG_RS07355 or WP_000789986.1) | -
ETLPT: ATP:erythritol 4-phosphotransferase | ATP + Erythritol <=> ADP + D-Erythritol 4-phosphate | cytosol | - | WP_029208390.1 or ERCG_RS01985 | -
FBP26: Fructose-2, 6-Bisphosphate 2-Phosphatase | beta-D-fructofuranose 2,6-bisphosphate(4-) + Water => D-Fructose 6-phosphate + hydrogenphosphate | cytosol | 3.1.3.46 | ERCG_RS21245 | -
FCI: L-fucose isomerase | L-fucose <=> L-fuculose | cytosol | 5.3.1.25 | WP_000724153.1 or ERCG_RS08310 | -
FCLK: L-fuculokinase | ATP + L-fuculose => ADP + L-Fuculose 1-phosphate + proton | cytosol | 2.7.1.51 | WP_000808392.1 or ERCG_RS08315 | -
FK: Fucokinase | ATP + L-fucose => ADP + L-Fucose 1-phosphate + proton | cytosol | 2.7.1.52 | ERCG_RS12770 or WP_000091263.1 | -
HEX4: Hexokinase (D-Mannose:ATP) | ATP + D-Mannose => ADP + proton + D-Mannose 6-phosphate | cytosol | 2.7.1.1, 2.7.1.7 | - | -
PMANM: Phosphomannomutase | D-Mannose 1-phosphate <=> D-Mannose 6-phosphate | cytosol | 5.4.2.8 | ERCG_RS13505 | -
MAN1PT2: Mannose-1-Phosphate Guanylyltransferase (GDP) | GDP + proton + D-Mannose 1-phosphate => GDP-alpha-D-mannose(2-) + hydrogenphosphate | cytosol | 2.7.7.22 | ERCG_RS13500 or ERCG_RS13500 | -
GMAND: GDP-D-Mannose Dehydratase | GDP-alpha-D-mannose(2-) => GDP-4-dehydro-6-deoxy-alpha-D-mannose(2-) + Water | cytosol | 4.2.1.47 | WP_000048190.1 or ERCG_RS13480 | -
GFUCS: GDP-L-Fucose Synthase | GDP-4-dehydro-6-deoxy-alpha-D-mannose(2-) + proton + Nicotinamide adenine dinucleotide phosphate - reduced => GDP-L-fucose(2-) + Nicotinamide adenine dinucleotide phosphate | cytosol | 1.1.1.271 | ERCG_RS13485 | -
MANA4: Alpha-galactosidase (EC 3.2.1.22) | Water + mannotriose (beta-1,4) <=> D-Galactose + Melibiose | cytosol | 3.2.1.22 | ERCG_RS06875 | -
MNLP: mannitol 1 phosphatase | Water + D-Mannitol 1-phosphate => D-Mannitol + hydrogenphosphate | cytosol | - | ERCG_RS18630 | -
RMI: L-rhamnose isomerase | L-Rhamnose <=> L-Rhamnulose | cytosol | 5.3.1.14 | (ERCG_RS02095 or WP_001311268.1) or (ERCG_RS02095 or WP_001311268.1) | -
RMK: rhamnulokinase | ATP + L-Rhamnulose => ADP + proton + L-Rhamnulose 1-phosphate | cytosol | 2.7.1.5 | WP_000144073.1 or ERCG_RS02090 | -
SCALDOR: salicylaldehyde:NAD+ oxidoreductase | Water + Nicotinamide adenine dinucleotide + Salicylaldehyde <=> 2 proton + Nicotinamide adenine dinucleotide - reduced + Salicylic acid, o-Hydroxybenzoic acid | cytosol | - | ERCG_RS03075 or WP_000799956.1 | -

Genes: WP_000291246.1, ERCG_RS04605, WP_001300603.1, WP_000621649.1, WP_001299673.1, WP_029208390.1, ERCG_RS01985, ERCG_RS08885, WP_000440781.1, ERCG_RS21245, WP_000724153.1, ERCG_RS08310, WP_000808392.1, ERCG_RS08315, ERCG_RS08300, ERCG_RS09825, ERCG_RS12770, WP_000091263.1, ERCG_RS13485, WP_000048190.1, ERCG_RS13480, ERCG_RS00215, ERCG_RS03865, WP_071986610.1, WP_071524622.1, WP_071524900.1, WP_000645421.1, WP_071525045.1, ERCG_RS13500, ERCG_RS15665, WP_001170664.1, ERCG_RS06875, ERCG_RS18630, ERCG_RS13505, ERCG_RS02095, WP_001311268.1, WP_000144073.1, ERCG_RS02090, WP_001179747.1, ERCG_RS02100, ERCG_RS07865, ERCG_RS03075, WP_000799956.1, WP_000706362.1, ERCG_RS21080, WP_001149592.1, ERCG_RS03745, ERCG_RS07355, WP_000789986.1